Phosphonate and phosphinate metabolism in [Eubacterium] ventriosum (metagenomic species pangenome msp_0236)
Subsystem of Gut microbiome atlas model msp_0236, a genome-scale metabolic model of [Eubacterium] ventriosum (metagenomic species pangenome msp_0236). It holds 5 reactions.
The model file names no subsystems; reactions are grouped by the subsystem or pathway that their identifiers have in BiGG, VMH, KEGG or MetaCyc, so a group may be only a fragment of its pathway.

reaction | equation | compartment | EC | gene rule | PMID
rxn00462: Phosphoenolpyruvate 2,3-phosphonomutase | Phosphoenolpyruvate -> H+ + 3-Phosphonopyruvate | cytosol | 5.4.2.9 | - | -
rxn02845: 3-phosphonopyruvate carboxy-lyase | H+ + 3-Phosphonopyruvate -> CO2 + Phosphonoacetaldehyde | cytosol | 4.1.1.82 | - | -
rxn02900: (2-Aminoethyl)phosphonate:pyruvate aminotransferase | Pyruvate + Ciliatine <-> L-Alanine + Phosphonoacetaldehyde | cytosol | 2.6.1.37 | - | -
rxn01885: CTP:choline-phosphate cytidylyltransferase | CTP + H+ + 2-Trimethylaminoethylphosphonate <-> PPi + CMP-2-trimethylaminoethylphosphonate | cytosol | 2.7.7.15 | - | -
rxn14043: acetyl-CoA:demethylphosphinothricin N-acetyltransferase | Acetyl-CoA + Demethylphosphinothricin <-> CoA + N-Adpt | cytosol | 2.3.1.-, 2.3.1.183 | - | -